Folate metabolism in Staphylococcus aureus subsp aureus 21195
Subsystem of AGORA2 Staphylococcus aureus subsp aureus 21195, a genome-scale metabolic model of Staphylococcus aureus subsp aureus 21195, version 2.01. It holds 24 reactions and 18 genes.

1. 4-amino-4-deoxychorismate synthase (ADCS), EC 2.6.1.85
   chorismate + L-glutamine -> 4-amino-4-deoxychorismate + L-glutamate  (cytosol)
   Genes: 904728.3.360_22.peg or 904728.3.361_21.peg
   MetaNetX MNXR30623

2. 4-aminobenzoate synthase (ADCL), EC 4.1.3.38
   4-amino-4-deoxychorismate -> 4-Aminobenzoate + H+ + Pyruvate  (cytosol)
   Genes: 904728.3.359.peg
   MetaNetX MNXR467

3. dihydropteroate synthase (DHPS), EC 2.5.1.15
   2-Amino-4-hydroxy-6-hydroxymethyl-7,8-dihydropteridine + 4-Aminobenzoate -> Dihydropteroate + H2O  (cytosol)
   Genes: SA21195_RS11985
   MetaNetX MNXR1587

4. dihydrofolate synthase (DHFS), EC 6.3.2.12
   ATP + Dihydropteroate + L-glutamate -> ADP + 7,8-Dihydrofolate + H+ + phosphate  (cytosol)
   Genes: 904728.3.2402_11_19.peg
   MetaNetX MNXR32670

5. dihydrofolate reductase (DHFOR2), EC 1.5.1.3
   7,8-Dihydrofolate + NADP+ <-> Folate + NADPH  (cytosol)
   Genes: SA21195_RS15095
   MetaNetX MNXR2269

6. Dihydrofolate Reductase (DHFR), EC 1.5.1.3
   7,8-Dihydrofolate + H+ + NADPH <-> NADP+ + 5,6,7,8-Tetrahydrofolate  (cytosol)
   Genes: 904728.3.2211_12.peg
   Rhea 15012; KEGG R00939; MetaNetX MNXR97401

7. TetrahydrofolateL-glutamate gamma-ligase (ADP-forming) (FPGS_tm), EC 6.3.2.17
   ATP + L-glutamate + 5,6,7,8-Tetrahydrofolate -> ADP + H+ + phosphate + Tetrahydrofolyl-[Glu](2)  (cytosol)
   Genes: 904728.3.2402_11_19.peg
   MetaNetX MNXR82872

8. Formate-Tetrahydrofolate Ligase (FTHFL), EC 6.3.2.17
   ATP + Formate + 5,6,7,8-Tetrahydrofolate -> 10-Formyltetrahydrofolate + ADP + phosphate  (cytosol)
   Genes: SA21195_RS16445
   MetaNetX MNXR2319

9. Folylpolyglutamate Synthetase (10Fthf) (FPGS7), EC 6.3.2.17
   10-Formyltetrahydrofolate + ATP + 4 L-glutamate -> 10-formyltetrahydrofolate-[Glu](5) + ADP + 3 H2O + H+ + phosphate  (cytosol)
   Genes: SA21195_RS16110 and SA21195_RS16110
   MetaNetX MNXR81305

10. Methenyltetrahydrofolate Cyclohydrolase (MTHFC), EC 3.5.4.9
   H2O + 5,10-Methenyltetrahydrofolate <-> 10-Formyltetrahydrofolate + H+  (cytosol)
   Genes: SA21195_RS16445 or (SA21195_RS14725 and SA21195_RS14725)
   Rhea 23703; KEGG R01655; MetaNetX MNXR101748

11. dihydropteroate synthase (FOLD3), EC 2.5.1.15
   2-Amino-4-hydroxy-6-hydroxymethyl-7,8-dihydropteridine diphosphate + 4-Aminobenzoate -> Dihydropteroate + Diphosphate  (cytosol)
   Genes: 904728.3.1570.peg
   MetaNetX MNXR69004

12. alkaline phosphatase (Dihydroneopterin) (AKP1), EC 3.1.3.1
   7,8-dihydroneopterin 3-triphosphate(4-) + 3 H2O -> Dihydroneopterin + 2 H+ + 3 phosphate  (cytosol)
   Genes: SA21195_RS13680
   MetaNetX MNXR603

13. dihydroneopterin aldolase (DHNPA), EC 4.1.2.25
   Dihydroneopterin -> 2-Amino-4-hydroxy-6-hydroxymethyl-7,8-dihydropteridine + glycolaldehyde  (cytosol)
   Genes: 904728.3.1569_7.peg
   MetaNetX MNXR1567

14. 2-amino-4-hydroxy-6-hydroxymethyldihydropteridine diphosphokinase (HPPK), EC 2.7.6.3
   2-Amino-4-hydroxy-6-hydroxymethyl-7,8-dihydropteridine + ATP -> 2-Amino-4-hydroxy-6-hydroxymethyl-7,8-dihydropteridine diphosphate + AMP + H+  (cytosol)
   Genes: 904728.3.1568.peg
   MetaNetX MNXR55638

15. Meso-diaminopimelate D-dehydrogenase (DAPMDH), EC 1.4.1.16
   meso-2,6-Diaminoheptanedioate + H2O + NADP+ <-> H+ + L-2-Amino-6-oxopimelate + NADPH + Ammonium  (cytosol)
   Genes: 904728.3.1457.peg
   MetaNetX MNXR93769

16. Dihydroneopterin triphosphate pyrophosphatase (DNTPPA), EC 3.6.1.-
   7,8-dihydroneopterin 3-triphosphate(4-) + H2O -> Dihydroneopterin monophosphate + H+ + Diphosphate  (cytosol)
   MetaNetX MNXR1717

17. Dihydroneopterin monophosphate dephosphorylase (DNMPPA), EC 3.6.1.-
   Dihydroneopterin monophosphate + H2O -> Dihydroneopterin + phosphate  (cytosol)
   MetaNetX MNXR1716

18. 5-Formethyltetrahydrofolate Cyclo-Ligase (FTHFCL), EC 6.3.3.2
   5-formyltetrahydrofolate(2-) + ATP -> ADP + 5,10-Methenyltetrahydrofolate + phosphate  (cytosol)
   Genes: SA21195_RS09000
   Rhea 10491; KEGG R02301; MetaNetX MNXR99668

19. Methylenetetrahydrofolate Dehydrogenase (NADP) (MTHFD), EC 1.5.1.5
   5,10-Methylenetetrahydrofolate + NADP+ <-> 5,10-Methenyltetrahydrofolate + NADPH  (cytosol)
   Genes: SA21195_RS14725 and SA21195_RS14725
   Rhea 22815; KEGG R01220; MetaNetX MNXR101749

20. methylenetetrahydrofolate reductase NADPH2 (METFR), EC 1.5.1.20
   5-Methyltetrahydrofolate + NADP+ <-> 2 H+ + 5,10-Methylenetetrahydrofolate + NADPH  (cytosol)
   Genes: SA21195_RS07370
   MetaNetX MNXR3645

21. GTP 7, 8-8, 9-Dihydrolase (r0120), EC 3.5.4.16
   GTP + H2O -> Formamidopyrimidine nucleoside triphosphate  (cytosol)
   Genes: SA21195_RS16800
   MetaNetX MNXR2834

22. Formamidopyrimidine Nucleoside Triphosphate 7, 8-8, 9-Dihydrolase (r0775), EC 3.5.4.16
   Formamidopyrimidine nucleoside triphosphate + H2O -> 2,5-Diaminopyrimidine nucleoside triphosphate + Formate + H+  (cytosol)
   Genes: SA21195_RS16800
   MetaNetX MNXR85297

23. GTP 7, 8-8, 9-Dihydrolase (r0777), EC 3.5.4.16
   2,5-Diaminopyrimidine nucleoside triphosphate -> 2,5-Diamino-6-(5-triphosphoryl-3,4-trihydroxy-2-oxopentyl)- amino-4-oxopyrimidine  (cytosol)
   Genes: SA21195_RS16800
   MetaNetX MNXR74388

24. 2-Amino-4-Hydroxy-6- (Erythro-1, 2, 3-Trihydroxypropyl) Dihydropteridine Triphosphate 7, 8-8, 9-Dihydrolase (r0708), EC 3.5.4.16
   7,8-dihydroneopterin 3-triphosphate(4-) + H2O -> 2,5-Diamino-6-(5-triphosphoryl-3,4-trihydroxy-2-oxopentyl)- amino-4-oxopyrimidine  (cytosol)
   Genes: SA21195_RS16800
   MetaNetX MNXR74304

Genes: 904728.3.359.peg, 904728.3.360_22.peg, 904728.3.361_21.peg, SA21195_RS13680, 904728.3.1457.peg, SA21195_RS15095, 904728.3.2211_12.peg, 904728.3.2402_11_19.peg, 904728.3.1569_7.peg, SA21195_RS11985, 904728.3.1570.peg, SA21195_RS16110, SA21195_RS09000, SA21195_RS16445, 904728.3.1568.peg, SA21195_RS07370, SA21195_RS14725, SA21195_RS16800